EMBL GEMs Butyricicoccus pullicaecorum 1 2: Lysine biosynthesis
Organism: Butyricicoccus pullicaecorum 1 2
3 reactions and 2 genes.
The model file names no subsystems; reactions are grouped by the subsystem or pathway that their identifiers have in BiGG, VMH, KEGG or MetaCyc, so a group may be only a fragment of its pathway.

1. L-2,3,4,5-tetrahydrodipicolinate N2-acetyltransferase (THPAT), EC 2.3.1.89
   Acetyl-CoA + H2O + 2,3,4,5-Tetrahydrodipicolinate => CoA + N-Acetyl-L-2-amino-6-oxopimelate  (cytosol)
   Genes: WP_016147037.1

2. E N-acetyl-L,L-diaminopimelate aminotransferase (ADAPAT), EC 2.6.1.-
   L-Glutamate + N-Acetyl-L-2-amino-6-oxopimelate <=> 2-Oxoglutarate + N6-Acetyl-LL-2,6-diaminoheptanedioate  (cytosol)
   Genes: WP_016148553.1

3. N-acetyl-L,L-diaminopimelate deacetylase (DAPDA), EC 3.5.1.47
   H2O + N6-Acetyl-LL-2,6-diaminoheptanedioate <=> LL-2,6-Diaminoheptanedioate + Acetate  (cytosol)

Genes: WP_016148553.1, WP_016147037.1